Cyanoamino acid metabolism - Brevundimonas sp. GW460-12-10-14-LB2
KEGG pathway brg00460
Organism: Brevundimonas sp. GW460-12-10-14-LB2 (Prokaryotes > Bacteria > Alphaproteobacteria > Brevundimonas)
Derived from the reference map by orthology, which does not show that the pathway is active here.
Class: Metabolism > Metabolism of other amino acids

## Reactions
* L-Asparagine => L-Aspartate. L-Asparagine + H2O <=> L-Aspartate + Ammonia (R00485, EC 3.5.1.1). Catalysed by L-asparaginase / beta-aspartyl-peptidase: A4249_12845, A4249_11220.
* 3-Cyano-L-alanine => gamma-Glutamyl-beta-cyanoalanine. 3-Cyano-L-alanine + L-Glutamate <=> gamma-Glutamyl-beta-cyanoalanine + H2O (R03970, EC 2.3.2.2). Catalysed by gamma-glutamyltranspeptidase / glutathione hydrolase: A4249_09160, A4249_14310.
* 3-Aminopropiononitrile => gamma-Glutamyl-beta-aminopropiononitrile. 3-Aminopropiononitrile + L-Glutamate <=> gamma-Glutamyl-beta-aminopropiononitrile + H2O (R03971, EC 2.3.2.2). Catalysed by gamma-glutamyltranspeptidase / glutathione hydrolase: A4249_09160, A4249_14310.
* Dhurrin => (S)-4-Hydroxymandelonitrile. Dhurrin + H2O <=> (S)-4-Hydroxymandelonitrile + beta-D-Glucose (R10035, EC 3.2.1.21). Catalysed by beta-glucosidase: A4249_02035, A4249_16140.
* Glycine <=> L-Serine. 5,10-Methylenetetrahydrofolate + Glycine + H2O <=> Tetrahydrofolate + L-Serine (R00945, EC 2.1.2.1). Catalysed by glycine hydroxymethyltransferase: glyA (A4249_06045).
* Prunasin => Mandelonitrile. Prunasin + H2O <=> Mandelonitrile + D-Glucose (R02558, EC 3.2.1.21). Catalysed by beta-glucosidase: A4249_02035, A4249_16140.
* Amygdalin => Prunasin. Prunasin + D-Glucose <=> Amygdalin + H2O (R02985, EC 3.2.1.21). Catalysed by beta-glucosidase: A4249_02035, A4249_16140.
* Lotaustralin => (2R)-2-Hydroxy-2-methylbutanenitrile. Lotaustralin + H2O <=> (2R)-2-Hydroxy-2-methylbutanenitrile + beta-D-Glucose (R10039, EC 3.2.1.21). Catalysed by beta-glucosidase: A4249_02035, A4249_16140.
* Linamarin => Acetone cyanohydrin. Linamarin + H2O <=> Acetone cyanohydrin + beta-D-Glucose (R10040, EC 3.2.1.21). Catalysed by beta-glucosidase: A4249_02035, A4249_16140.
